One subsystem of Staphylococcus aureus subsp. aureus N315 (4less/SysBioProject), a genome-scale metabolic model of Staphylococcus aureus subsp. aureus N315: 3 reactions and 3 genes.

- N-Acetylneuraminate -> N-Acetyl-D-mannosamine + Pyruvate in the cytosol. N-Acetylneuraminate lyase (EC 4.1.3.3), encoded by SA_RS01755.
- N-Acetyl-D-mannosamine + ATP -> N-Acetyl-D-mannosamine 6-phosphate + ADP + H+ in the cytosol. N-acetyl-D-mannosamine kinase (EC 2.7.1.60), encoded by SA_RS04070.
- Acetyl-CoA + D-Glucosamine 1-phosphate -> N-Acetyl-D-glucosamine 1-phosphate + CoA + H+ in the cytosol. Glucosamine-1-phosphate N-acetyltransferase (EC 2.3.1.157, 2.3.1.4), encoded by glmU [SA_RS02635].

Genes: SA_RS01755, SA_RS04070, glmU

Subsystem: Aminosugar Metabolism